1069640.6 (emmamglass/ProbioticsAndWomensHealth): Lysine biosynthesis
Organism: Sneathia vaginalis
10 reactions and 10 genes.
The model file names no subsystems; reactions are grouped by the subsystem or pathway that their identifiers have in BiGG, VMH, KEGG or MetaCyc, so a group may be only a fragment of its pathway.
Gene identifiers with a prefix, such as sns:VC03_04420, appear to be sequence matches in KEGG and can belong to other species.

1. (S)-2,3,4,5-tetrahydropyridine-2,6-dicarboxylate:NAD(P)+ oxidoreductase, EC 1.3.1.26
   tetrahydrodipicolinate + NAD ⇌ Dihydrodipicolinate + NADH + H+  (cytosol)
   Genes: sns:VC03_04420

2. (S)-2,3,4,5-tetrahydropyridine-2,6-dicarboxylate:NAD(P)+ oxidoreductase, EC 1.3.1.26
   NADP + tetrahydrodipicolinate ⇌ NADPH + H+ + Dihydrodipicolinate  (cytosol)
   Genes: sns:VC03_04420

3. N6-Acetyl-LL-2,6-diaminoheptanedioate amidohydrolase, EC 3.5.1.47
   N-acetyl-LL-2,6-diaminopimelate + H2O ⇌ LL-2,6-Diaminopimelate + Acetate  (cytosol)
   Genes: roc:HF520_15070

4. DAPE, EC 5.1.1.7
   LL-2,6-Diaminopimelate ⇌ meso-2,6-Diaminopimelate  (cytosol)
   Genes: sns:VC03_01450

5. Udp-N-Acetylmuramoyl-L-Alanyl-D-Glutamate:(L)-Meso-2,6-Diaminoheptanedioate Gamma-Ligase (Adp-Forming), EC 6.3.2.13
   meso-2,6-Diaminopimelate + UDP-N-acetylmuramoyl-L-alanyl-D-glutamate + ATP → UDP-N-acetylmuramoyl-L-alanyl-D-gamma-glutamyl-meso-2-6-diaminopimelate + ADP + Phosphate + H+  (cytosol)
   Genes: sns:VC03_02015

6. UDP-N-acetylmuramoyl-L-alanyl-D-glutamyl-meso-2,6-diaminopimeloyl-D-alanyl-D-alanine synthetase, EC 6.3.2.10, 6.3.2.15
   Ala-Ala + ATP + UDP-N-acetylmuramoyl-L-alanyl-D-gamma-glutamyl-meso-2-6-diaminopimelate ⇌ UDP-N-acetylmuramoyl-L-alanyl-D-glutamyl-6-carboxy-L-lysyl-D-alanyl- D-alanine + ADP + Phosphate + H+  (cytosol)
   Genes: thu:AC731_011185 or halk:CUU95_12670 or sns:VC03_00680

7. Meso-2,6-Diaminoheptanedioate Carboxy-Lyase (L-Lysine-Forming), EC 4.1.1.20
   meso-2,6-Diaminopimelate + H+ → L-Lysine + CO2  (cytosol)

8. Acetyl-L,L-diaminopimelate aminotransferase, EC 2.6.1.-
   2-Oxoglutarate + N-acetyl-LL-2,6-diaminopimelate ⇌ L-2-Acetamido-6-oxopimelate + L-Glutamate  (cytosol)
   Genes: sns:VC03_01170

9. 2-Aminoadipic Aminotransferase, EC 2.6.1.39
   L-2-Aminoadipate + 2-Oxoglutarate ⇌ 2-Oxoadipate + L-Glutamate  (cytosol)
   Genes: clb:Clo1100_2190

10. Acetyl-CoA:L-2,3,4,5-tetrahydrodipicolinate N2-acetyltransferase, EC 2.3.1.89
   H2O + Acetyl-CoA + tetrahydrodipicolinate ⇌ L-2-Acetamido-6-oxopimelate + CoA  (cytosol)
   Genes: sns:VC03_01255